A KEGG organism pathway
Organism: Girardinichthys multiradiatus (darkedged splitfin) (Eukaryotes > Animals > Fishes > other Teleostei) (part 4 of 14)
The steps and any description are KEGG's general ones. This genome's genes are matched to them by orthology.

Reaction sequence 28
(6) Pregnenolone <=> Progesterone. Pregnenolone + NAD+ <=> Progesterone + NADH + H+ (R02216, EC 1.1.1.145, 5.3.3.1). Catalysed by 3beta-hydroxy-Delta5-steroid dehydrogenase / steroid Delta-isomerase: hsd3b1 (124871021).

Reaction sequence 29
(1) Pregnenolone <=> 17alpha-Hydroxypregnenolone. Pregnenolone + [Reduced NADPH---hemoprotein reductase] + Oxygen <=> 17alpha-Hydroxypregnenolone + [Oxidized NADPH---hemoprotein reductase] + H2O (R03783, EC 1.14.14.19). Catalysed by steroid 17alpha-monooxygenase / 17alpha-hydroxyprogesterone deacetylase: cyp17a1 (124858740), 124881307.
(2) 17alpha-Hydroxypregnenolone <=> Dehydroepiandrosterone. 17alpha-Hydroxypregnenolone + [Reduced NADPH---hemoprotein reductase] + Oxygen <=> Dehydroepiandrosterone + Acetate + [Oxidized NADPH---hemoprotein reductase] + H2O (R08517, EC 1.14.14.32). Catalysed by steroid 17alpha-monooxygenase / 17alpha-hydroxyprogesterone deacetylase: cyp17a1, 124881307.
(3) Dehydroepiandrosterone <=> Androstenedione. Dehydroepiandrosterone + NAD+ <=> Androstenedione + NADH + H+ (R01837, EC 1.1.1.145, 5.3.3.1). Catalysed by 3beta-hydroxy-Delta5-steroid dehydrogenase / steroid Delta-isomerase: hsd3b1.
(4) Androstenedione <=> 19-Hydroxyandrost-4-ene-3,17-dione. Androstenedione + [Reduced NADPH---hemoprotein reductase] + Oxygen <=> 19-Hydroxyandrost-4-ene-3,17-dione + [Oxidized NADPH---hemoprotein reductase] + H2O (R01840, EC 1.14.14.14). Catalysed by aromatase: cyp19a1a (124867322), cyp19a1b (124881651).
(5) 19-Hydroxyandrost-4-ene-3,17-dione <=> 19-Oxoandrost-4-ene-3,17-dione. 19-Hydroxyandrost-4-ene-3,17-dione + [Reduced NADPH---hemoprotein reductase] + Oxygen <=> 19-Oxoandrost-4-ene-3,17-dione + [Oxidized NADPH---hemoprotein reductase] + 2 H2O (R04759, EC 1.14.14.14). Catalysed by aromatase: cyp19a1a, cyp19a1b.
(6) 19-Oxoandrost-4-ene-3,17-dione <=> Estrone. 19-Oxoandrost-4-ene-3,17-dione + Oxygen + [Reduced NADPH---hemoprotein reductase] <=> Estrone + Formate + [Oxidized NADPH---hemoprotein reductase] + H2O (R02351, EC 1.14.14.14). Catalysed by aromatase: cyp19a1a, cyp19a1b.

Reaction sequence 30
(1) Uracil <=> 5,6-Dihydrouracil. 5,6-Dihydrouracil + NADP+ <=> Uracil + NADPH + H+ (R00978, EC 1.3.1.2). Catalysed by dihydropyrimidine dehydrogenase (NADP+): dpydb (124869881).
(2) 5,6-Dihydrouracil <=> 3-Ureidopropionate. 5,6-Dihydrouracil + H2O <=> 3-Ureidopropionate (R02269, EC 3.5.2.2). Catalysed by dihydropyrimidinase: dpys (124866397).
(3) 3-Ureidopropionate <=> beta-Alanine. 3-Ureidopropionate + H2O <=> beta-Alanine + CO2 + Ammonia (R00905, EC 3.5.1.6). Catalysed by beta-ureidopropionase: upb1 (124878406).
(4) New starting compound: Thymine <=> (R)-5,6-Dihydrothymine. (R)-5,6-Dihydrothymine + NADP+ <=> Thymine + NADPH + H+ (R01415, EC 1.3.1.2). Catalysed by dihydropyrimidine dehydrogenase (NADP+): dpydb.
(5) (R)-5,6-Dihydrothymine <=> (R)-3-Ureidoisobutyrate. (R)-5,6-Dihydrothymine + H2O <=> (R)-3-Ureidoisobutyrate (R03055, EC 3.5.2.2). Catalysed by dihydropyrimidinase: dpys.
(6) (R)-3-Ureidoisobutyrate <=> (R)-3-Amino-2-methylpropanoate. (R)-3-Ureidoisobutyrate + H2O <=> (R)-3-Amino-2-methylpropanoate + CO2 + Ammonia (R04666, EC 3.5.1.6). Catalysed by beta-ureidopropionase: upb1.

Reaction sequence 31
(1) L-Tyrosine <=> 3-(4-Hydroxyphenyl)pyruvate. L-Tyrosine + 2-Oxoglutarate <=> 3-(4-Hydroxyphenyl)pyruvate + L-Glutamate (R00734, EC 2.6.1.1, 2.6.1.5). Catalysed by tyrosine aminotransferase: tat; aspartate aminotransferase, cytoplasmic: got1 (124859147), 124868514; aspartate aminotransferase, mitochondrial: 124867513. Alternatively: L-Tyrosine + H2O + Oxygen <=> 3-(4-Hydroxyphenyl)pyruvate + Ammonia + Hydrogen peroxide (R00729, EC 1.4.3.2). Catalysed by L-amino-acid oxidase: 124880954, 124881157, 124881159, 124881160, 124881161, 124881168, il4i1 (124883694).
(2) 3-(4-Hydroxyphenyl)pyruvate <=> Homogentisate. 3-(4-Hydroxyphenyl)pyruvate + Oxygen <=> Homogentisate + CO2 (R02521, EC 1.13.11.27). Catalysed by 4-hydroxyphenylpyruvate dioxygenase: hpda (124876076), hpdb (124878620).
(3) Homogentisate <=> 4-Maleylacetoacetate. Homogentisate + Oxygen <=> 4-Maleylacetoacetate (R02519, EC 1.13.11.5). Catalysed by homogentisate 1,2-dioxygenase: hgd (124857830).
(4) 4-Maleylacetoacetate <=> 4-Fumarylacetoacetate (R03181, EC 5.2.1.2). Catalysed by maleylacetoacetate isomerase: gstz1 (124855891).
(5) 4-Fumarylacetoacetate <=> Acetoacetate + Fumarate. Acetoacetate + Fumarate <=> 4-Fumarylacetoacetate + H2O (R01364, EC 3.7.1.2). Catalysed by fumarylacetoacetase: fah (124867614).

Reaction sequence 32
(1) GTP <=> Formamidopyrimidine nucleoside triphosphate. GTP + H2O <=> Formamidopyrimidine nucleoside triphosphate (R00428, EC 3.5.4.16). Catalysed by GTP cyclohydrolase IA: gch1 (124866524), gch2 (124874645).
(2) Formamidopyrimidine nucleoside triphosphate <=> 2,5-Diaminopyrimidine nucleoside triphosphate. Formamidopyrimidine nucleoside triphosphate + H2O <=> 2,5-Diaminopyrimidine nucleoside triphosphate + Formate (R05046, EC 3.5.4.16). Catalysed by GTP cyclohydrolase IA: gch1, gch2.
(3) 2,5-Diaminopyrimidine nucleoside triphosphate <=> 2,5-Diamino-6-(5'-triphosphoryl-3',4'-trihydroxy-2'-oxopentyl)-amino-4-oxopyrimidine (R05048, EC 3.5.4.16). Catalysed by GTP cyclohydrolase IA: gch1, gch2.
(4) 2,5-Diamino-6-(5'-triphosphoryl-3',4'-trihydroxy-2'-oxopentyl)-amino-4-oxopyrimidine <=> 7,8-Dihydroneopterin 3'-triphosphate. 7,8-Dihydroneopterin 3'-triphosphate + H2O <=> 2,5-Diamino-6-(5'-triphosphoryl-3',4'-trihydroxy-2'-oxopentyl)-amino-4-oxopyrimidine (R04639, EC 3.5.4.16). Catalysed by GTP cyclohydrolase IA: gch1, gch2.
(5) 7,8-Dihydroneopterin 3'-triphosphate <=> 6-Pyruvoyltetrahydropterin. 7,8-Dihydroneopterin 3'-triphosphate <=> 6-Pyruvoyltetrahydropterin + Triphosphate (R04286, EC 4.2.3.12). Catalysed by 6-pyruvoyltetrahydropterin/6-carboxytetrahydropterin synthase: pts (124875243).
(6) 6-Pyruvoyltetrahydropterin <=> Tetrahydrobiopterin. Tetrahydrobiopterin + 2 NADP+ <=> 6-Pyruvoyltetrahydropterin + 2 NADPH + 2 H+ (R08208, EC 1.1.1.153). Catalysed by sepiapterin reductase: spra (124872147).

Reaction sequence 33
(1) UDP <=> dUDP. Reaction R02018 (124876466, 124884647, rrm2b, 124881547, 124882106), as in step 7 of reaction sequence 18.
(2) dUDP <=> dUTP. Reaction R02331 (124862178, 124862481, 124863201, 124863741, 124864126, 124865073, nme7, 124875709, nme6, ak9), as in step 8 of reaction sequence 18.
(3) dUTP <=> dUMP. dUTP + H2O <=> dUMP + Diphosphate (R02100, EC 3.6.1.23). Catalysed by dUTP diphosphatase: dut (124866794).
(4) dUMP <=> dTMP. dUMP + 5,10-Methylenetetrahydrofolate <=> Dihydrofolate + dTMP (R02101, EC 2.1.1.45). Catalysed by thymidylate synthase: tyms (124857679).
(5) dTMP <=> dTDP. ATP + dTMP <=> ADP + dTDP (R02094, EC 2.7.4.9). Catalysed by dTMP kinase: dtymk (124874257).
(6) dTDP <=> dTTP. ATP + dTDP <=> ADP + dTTP (R02093, EC 2.7.4.6). Catalysed by nucleoside-diphosphate kinase: 124862178, 124862481, 124863201, 124863741, 124864126, 124865073, nme7, 124875709, nme6; adenylate/nucleoside-diphosphate kinase: ak9.

Reaction sequence 34
(1) UDP-N-acetyl-alpha-D-glucosamine <=> N-Acetyl-D-mannosamine. UDP-N-acetyl-alpha-D-glucosamine + H2O <=> N-Acetyl-D-mannosamine + UDP (R00414, EC 3.2.1.183). Catalysed by bifunctional UDP-N-acetylglucosamine 2-epimerase / N-acetylmannosamine kinase: gne (124868010).
(2) N-Acetyl-D-mannosamine <=> N-Acetyl-D-mannosamine 6-phosphate. ATP + N-Acetyl-D-mannosamine <=> ADP + N-Acetyl-D-mannosamine 6-phosphate (R02705, EC 2.7.1.60). Catalysed by bifunctional UDP-N-acetylglucosamine 2-epimerase / N-acetylmannosamine kinase: gne.
(3) N-Acetyl-D-mannosamine 6-phosphate <=> N-Acetylneuraminate 9-phosphate. N-Acetylneuraminate 9-phosphate + Orthophosphate <=> N-Acetyl-D-mannosamine 6-phosphate + Phosphoenolpyruvate + H2O (R04435, EC 2.5.1.56, 2.5.1.57). Catalysed by sialic acid synthase: 124868545, 124868562.
(4) N-Acetylneuraminate 9-phosphate <=> N-Acetylneuraminate. N-Acetylneuraminate 9-phosphate + H2O <=> N-Acetylneuraminate + Orthophosphate (R01805, EC 3.1.3.29). Catalysed by N-acylneuraminate-9-phosphatase: 124859450.
(5) N-Acetylneuraminate <=> CMP-N-acetylneuraminate. CTP + N-Acetylneuraminate <=> Diphosphate + CMP-N-acetylneuraminate (R01117, EC 2.7.7.43). Catalysed by N-acylneuraminate/3-deoxy-D-glycero-D-galacto-nononate cytidylyltransferase: 124880206, 124880382, 124880383, 124880384, 124880385, 124880456.
(6) CMP-N-acetylneuraminate <=> CMP-N-glycoloylneuraminate. CMP-N-acetylneuraminate + 2 Ferrocytochrome b5 + Oxygen + 2 H+ <=> CMP-N-glycoloylneuraminate + 2 Ferricytochrome b5 + H2O (R01115, EC 1.14.18.2). Catalysed by CMP-N-acetylneuraminate monooxygenase: 124883105, 124883407.

Reaction sequence 35
(1) Pregnenolone <=> 17alpha-Hydroxypregnenolone. Reaction R03783 (cyp17a1, 124881307), as in step 1 of reaction sequence 29.
(2) 17alpha-Hydroxypregnenolone <=> Dehydroepiandrosterone. Reaction R08517 (cyp17a1, 124881307), as in step 2 of reaction sequence 29.
(3) Dehydroepiandrosterone <=> Androstenedione. Reaction R01837 (hsd3b1), as in step 3 of reaction sequence 29.
(4) Androstenedione <=> Testosterone. Testosterone + NAD+ <=> Androstenedione + NADH + H+ (R01836, EC 1.1.1.239). Catalysed by 17beta-estradiol 17-dehydrogenase / 3alpha(17beta)-hydroxysteroid dehydrogenase (NAD+) / 3-oxoacyl-[acyl-carrier protein] reductase alpha subunit: hsd17b8 (124878952). Alternatively: Testosterone + NADP+ <=> Androstenedione + NADPH + H+ (R01838, EC 1.1.1.64). Catalysed by testosterone 17beta-dehydrogenase (NADP+): hsd17b3 (124877181).
(5) Testosterone <=> Dihydrotestosterone. Dihydrotestosterone + NADP+ <=> Testosterone + NADPH + H+ (R02497, EC 1.3.1.22). Catalysed by 3-oxo-5-alpha-steroid 4-dehydrogenase 1: srd5a1 (124878676); 3-oxo-5-alpha-steroid 4-dehydrogenase 2: srd5a2b (124858680), 124868076; 3-oxo-5-alpha-steroid 4-dehydrogenase 3 / polyprenol reductase: srd5a3 (124874145).

Reaction sequence 36
(1) Progesterone <=> 17alpha-Hydroxyprogesterone. Progesterone + [Reduced NADPH---hemoprotein reductase] + Oxygen <=> 17alpha-Hydroxyprogesterone + [Oxidized NADPH---hemoprotein reductase] + H2O (R02211, EC 1.14.14.19). Catalysed by steroid 17alpha-monooxygenase / 17alpha-hydroxyprogesterone deacetylase: cyp17a1, 124881307.
(2) 17alpha-Hydroxyprogesterone <=> 11-Deoxycortisol. 17alpha-Hydroxyprogesterone + [Reduced NADPH---hemoprotein reductase] + Oxygen <=> 11-Deoxycortisol + [Oxidized NADPH---hemoprotein reductase] + H2O (R03326, EC 1.14.14.16). Catalysed by steroid 21-monooxygenase: cyp21a2 (124865981).
(3) 11-Deoxycortisol <=> Cortisol. 11-Deoxycortisol + 2 Reduced ferredoxin + Oxygen + 2 H+ <=> Cortisol + 2 Oxidized ferredoxin + H2O (R02843, EC 1.14.15.4). Catalysed by steroid 11beta-monooxygenase: 124865602.
(4) Cortisol <=> Cortisone. Cortisol + NAD+ <=> Cortisone + NADH + H+ (R02834, EC 1.1.1.-). Catalysed by corticosteroid 11-beta-dehydrogenase isozyme 2: hsd11b2 (124866492). Alternatively: Cortisol + NADP+ <=> Cortisone + NADPH + H+ (R02836, EC 1.1.1.146). Catalysed by corticosteroid 11-beta-dehydrogenase isozyme 1: 124873984, 124873985.

Reaction sequence 37
(1) Ammonia <=> Carbamoyl phosphate. 2 ATP + Ammonia + CO2 + H2O <=> 2 ADP + Orthophosphate + Carbamoyl phosphate (R00149, EC 6.3.4.16). Catalysed by carbamoyl-phosphate synthase (ammonia): cps1 (124871823).
(2) Carbamoyl phosphate + L-Ornithine <=> L-Citrulline. Carbamoyl phosphate + L-Ornithine <=> Orthophosphate + L-Citrulline (R01398, EC 2.1.3.3). Catalysed by ornithine carbamoyltransferase: otc (124871320).
(3) L-Citrulline + L-Aspartate <=> N-(L-Arginino)succinate. ATP + L-Citrulline + L-Aspartate <=> AMP + Diphosphate + N-(L-Arginino)succinate (R01954, EC 6.3.4.5). Catalysed by argininosuccinate synthase: ass1 (124872895).
(4) N-(L-Arginino)succinate <=> L-Arginine + Fumarate. N-(L-Arginino)succinate <=> Fumarate + L-Arginine (R01086, EC 4.3.2.1). Catalysed by argininosuccinate lyase: asl (124876989).
(5) L-Arginine <=> L-Ornithine + Urea. L-Arginine + H2O <=> L-Ornithine + Urea (R00551, EC 3.5.3.1). Catalysed by arginase: arg2 (124855252), arg1 (124875004).

Reaction sequence 38
(1) IMP <=> Xanthosine 5'-phosphate. IMP + NAD+ + H2O <=> Xanthosine 5'-phosphate + NADH + H+ (R01130, EC 1.1.1.205). Catalysed by IMP dehydrogenase: 124858825, impdh2 (124866542), impdh1b (124882848).
(2) Xanthosine 5'-phosphate <=> GMP. ATP + Xanthosine 5'-phosphate + Ammonia <=> AMP + Diphosphate + GMP (R01230, EC 6.3.5.2). Catalysed by GMP synthase (glutamine-hydrolysing): gmps (124884237). Alternatively: ATP + Xanthosine 5'-phosphate + L-Glutamine + H2O <=> AMP + Diphosphate + GMP + L-Glutamate (R01231, EC 6.3.5.2). Catalysed by GMP synthase (glutamine-hydrolysing): gmps.
(3) GMP <=> GDP. ATP + GMP <=> ADP + GDP (R00332, EC 2.7.4.8). Catalysed by guanylate kinase: guk1a (124870607), guk1b (124874000).
(4) GDP <=> GTP. ATP + GDP <=> ADP + GTP (R00330, EC 2.7.4.6). Catalysed by nucleoside-diphosphate kinase: 124862178, 124862481, 124863201, 124863741, 124864126, 124865073, nme7, 124875709, nme6; adenylate/nucleoside-diphosphate kinase: ak9.

Reaction sequence 39
(1) UMP <=> UDP. ATP + UMP <=> ADP + UDP (R00158, EC 2.7.4.14). Catalysed by UMP-CMP kinase: cmpk1 (124869905); UMP-CMP kinase 2, mitochondrial: cmpk2 (124855469).
(2) UDP <=> UTP. ATP + UDP <=> ADP + UTP (R00156, EC 2.7.4.6). Catalysed by nucleoside-diphosphate kinase: 124862178, 124862481, 124863201, 124863741, 124864126, 124865073, nme7, 124875709, nme6; adenylate/nucleoside-diphosphate kinase: ak9.
(3) UTP <=> CTP. ATP + UTP + Ammonia <=> ADP + Orthophosphate + CTP (R00571, EC 6.3.4.2). Catalysed by CTP synthase: ctps1a (124879830). Alternatively: ATP + UTP + L-Glutamine + H2O <=> ADP + Orthophosphate + CTP + L-Glutamate (R00573, EC 6.3.4.2). Catalysed by CTP synthase: ctps1a.
(4) CTP <=> CDP. ATP + CDP <=> ADP + CTP (R00570, EC 2.7.4.6). Catalysed by nucleoside-diphosphate kinase: 124862178, 124862481, 124863201, 124863741, 124864126, 124865073, nme7, 124875709, nme6; adenylate/nucleoside-diphosphate kinase: ak9.

Reaction sequence 40
(1) Tetrahydrofolate <=> 5,10-Methylenetetrahydrofolate. 5,10-Methylenetetrahydrofolate + Glycine + H2O <=> Tetrahydrofolate + L-Serine (R00945, EC 2.1.2.1). Catalysed by glycine hydroxymethyltransferase: shmt2 (124857141), 124862514, 124864501, 124864838, 124876981.
(2) 5,10-Methylenetetrahydrofolate <=> 5,10-Methenyltetrahydrofolate. 5,10-Methylenetetrahydrofolate + NADP+ <=> 5,10-Methenyltetrahydrofolate + NADPH (R01220, EC 1.5.1.5). Catalysed by methylenetetrahydrofolate dehydrogenase (NADP+) / methenyltetrahydrofolate cyclohydrolase / formyltetrahydrofolate synthetase: mthfd1b (124855873). Alternatively: 5,10-Methylenetetrahydrofolate + NAD+ <=> 5,10-Methenyltetrahydrofolate + NADH (R01218, EC 1.5.1.15). Catalysed by methylenetetrahydrofolate dehydrogenase(NAD+) / 5,10-methenyltetrahydrofolate cyclohydrolase: mthfd2 (124877333), mthfd2l (124877468).
(3) 5,10-Methenyltetrahydrofolate <=> 10-Formyltetrahydrofolate. 5,10-Methenyltetrahydrofolate + H2O <=> 10-Formyltetrahydrofolate + H+ (R01655, EC 3.5.4.9). Catalysed by methylenetetrahydrofolate dehydrogenase (NADP+) / methenyltetrahydrofolate cyclohydrolase / formyltetrahydrofolate synthetase: mthfd1b; methylenetetrahydrofolate dehydrogenase(NAD+) / 5,10-methenyltetrahydrofolate cyclohydrolase: mthfd2, mthfd2l.
(4) 10-Formyltetrahydrofolate <=> Tetrahydrofolate. Tetrahydrofolate + Formate + ATP <=> ADP + Orthophosphate + 10-Formyltetrahydrofolate (R00943, EC 6.3.4.3). Catalysed by methylenetetrahydrofolate dehydrogenase (NADP+) / methenyltetrahydrofolate cyclohydrolase / formyltetrahydrofolate synthetase: mthfd1b; monofunctional C1-tetrahydrofolate synthase, mitochondrial: mthfd1l (124882338).

Reaction sequence 41
(1) L-Tyrosine <=> 3,4-Dihydroxy-L-phenylalanine. L-Tyrosine + Oxygen <=> 3,4-Dihydroxy-L-phenylalanine + H2O (R00731, EC 1.14.18.1). Catalysed by tyrosinase: 124876592, tyr (124884508). Alternatively: Tetrahydrobiopterin + L-Tyrosine + Oxygen <=> 3,4-Dihydroxy-L-phenylalanine + Dihydrobiopterin + H2O (R01815, EC 1.14.16.2). Catalysed by tyrosine 3-monooxygenase: th (124879160), th2 (124882783).
(2) 3,4-Dihydroxy-L-phenylalanine <=> Dopamine. 3,4-Dihydroxy-L-phenylalanine <=> Dopamine + CO2 (R02080, EC 4.1.1.28). Catalysed by aromatic-L-amino-acid/L-tryptophan decarboxylase: ddc (124863057).
(3) Dopamine <=> L-Noradrenaline. Dopamine + 2 Ascorbate + Oxygen <=> L-Noradrenaline + 2 Monodehydroascorbate + H2O (R02535, EC 1.14.17.1). Catalysed by dopamine beta-monooxygenase: dbh (124872393).
(4) L-Noradrenaline <=> L-Adrenaline. S-Adenosyl-L-methionine + L-Noradrenaline <=> S-Adenosyl-L-homocysteine + L-Adrenaline (R02533, EC 2.1.1.28). Catalysed by phenylethanolamine N-methyltransferase: 124874672.

Reaction sequence 42
(1) Pantothenate <=> D-4'-Phosphopantothenate. ATP + Pantothenate <=> ADP + D-4'-Phosphopantothenate (R03018, EC 2.7.1.33). Catalysed by type II pantothenate kinase: pank2 (124855741), pank1a (124859175).
(2) D-4'-Phosphopantothenate <=> (R)-4'-Phosphopantothenoyl-L-cysteine. ATP + D-4'-Phosphopantothenate + L-Cysteine <=> AMP + Diphosphate + (R)-4'-Phosphopantothenoyl-L-cysteine (R04230, EC 6.3.2.51). Catalysed by phosphopantothenate---cysteine ligase (ATP): ppcs (124857178).
(3) (R)-4'-Phosphopantothenoyl-L-cysteine <=> Pantetheine 4'-phosphate. (R)-4'-Phosphopantothenoyl-L-cysteine <=> Pantetheine 4'-phosphate + CO2 (R03269, EC 4.1.1.36). Catalysed by phosphopantothenoylcysteine decarboxylase: ppcdc (124883193).
(4) Pantetheine 4'-phosphate <=> Dephospho-CoA. ATP + Pantetheine 4'-phosphate <=> Diphosphate + Dephospho-CoA (R03035, EC 2.7.7.3). Catalysed by phosphopantetheine adenylyltransferase / dephospho-CoA kinase: coasy (124875169).
(5) Dephospho-CoA <=> CoA. ATP + Dephospho-CoA <=> ADP + CoA (R00130, EC 2.7.1.24). Catalysed by dephospho-CoA kinase: dcakd (124874800); phosphopantetheine adenylyltransferase / dephospho-CoA kinase: coasy.

Reaction sequence 43
(1) Palmitoyl-CoA <=> 3-Dehydrosphinganine. Palmitoyl-CoA + L-Serine <=> 3-Dehydrosphinganine + CoA + CO2 (R01281, EC 2.3.1.50). Catalysed by serine palmitoyltransferase: sptlc3 (124858584), sptlc1 (124872853), 124882108.
(2) 3-Dehydrosphinganine <=> Sphinganine. Sphinganine + NADP+ <=> 3-Dehydrosphinganine + NADPH + H+ (R02978, EC 1.1.1.102). Catalysed by 3-dehydrosphinganine reductase: kdsr (124870194).
(3) Sphinganine <=> Dihydroceramide. Acyl-CoA + Sphinganine <=> CoA + Dihydroceramide (R06517, EC 2.3.1.291, 2.3.1.297, 2.3.1.298, 2.3.1.299). Catalysed by sphingoid base N-stearoyltransferase: cers1 (124873561); sphingoid base N-palmitoyltransferase: cers5 (124856671), cers6 (124870794), 124874118; very-long-chain ceramide synthase: cers2b (124865383), 124869452, 124874365, cers2a (124879413); very-long-chain ceramide synthase / ultra-long-chain ceramide synthase: cers3a (124866838), cers3b (124877958).
(4) Dihydroceramide <=> N-Acylsphingosine. Dihydroceramide + 2 Ferrocytochrome b5 + Oxygen + 2 H+ <=> N-Acylsphingosine + 2 Ferricytochrome b5 + 2 H2O (R06519, EC 1.14.19.17). Catalysed by sphingolipid 4-desaturase/C4-monooxygenase: degs1 (124859446), degs2 (124885058).
(5) N-Acylsphingosine <=> Sphingosine. N-Acylsphingosine + H2O <=> Fatty acid + Sphingosine (R01494, EC 3.5.1.23). Catalysed by alkaline ceramidase: acer2 (124868555), acer1 (124873407); acid ceramidase: asah1b (124868755); neutral ceramidase: asah2 (124875674).

Reaction sequence 44
(1) (Glc)3 (GlcNAc)2 (Man)9 (Asn)1 <=> (Glc)2 (GlcNAc)2 (Man)9 (Asn)1. H2O + G00009 <=> beta-D-Glucose + G00171 (R05979, EC 3.2.1.106). Catalysed by mannosyl-oligosaccharide glucosidase: mogs (124868901).
(2) (Glc)2 (GlcNAc)2 (Man)9 (Asn)1 <=> (Glc)1 (GlcNAc)2 (Man)9 (Asn)1. H2O + G00171 <=> D-Glucose + G00010 (R05980, EC 3.2.1.207). Catalysed by mannosyl-oligosaccharide alpha-1,3-glucosidase: ganabb (124860003).
(3) (Glc)1 (GlcNAc)2 (Man)9 (Asn)1 <=> (GlcNAc)2 (Man)9 (Asn)1. H2O + G00010 <=> D-Glucose + G00011 (R05981, EC 3.2.1.207). Catalysed by mannosyl-oligosaccharide alpha-1,3-glucosidase: ganabb.
(4) (GlcNAc)2 (Man)9 (Asn)1 <=> (GlcNAc)2 (Man)8 (Asn)1. H2O + G00011 <=> D-Mannose + G10694 (R06722, EC 3.2.1.209). Catalysed by endoplasmic reticulum Man9GlcNAc2 1,2-alpha-mannosidase: man1b1a (124872048), man1b1b (124878115).
(5) (GlcNAc)2 (Man)8 (Asn)1 <=> (GlcNAc)2 (Man)5 (Asn)1. G10694 + 3 H2O <=> G00012 + 3 D-Mannose (R12479, EC 3.2.1.113). Catalysed by mannosyl-oligosaccharide alpha-1,2-mannosidase: 124865620, man1a2 (124871031), man1a1 (124881865).

Reaction sequence 45 (genes listed for only part of it)
(1) Keratan sulfate <=> (Gal)2 (GlcNAc)2 (S)3. Reaction R07805. No gene is listed for this step.
(2) (Gal)2 (GlcNAc)2 (S)3 <=> (Gal)2 (GlcNAc)2 (S)2. G01945 + H2O <=> G01977 + Sulfate (R07806, EC 3.1.6.4). Catalysed by N-acetylgalactosamine-6-sulfatase: galns (124866905).
(3) (Gal)2 (GlcNAc)2 (S)2 <=> (Gal)1 (GlcNAc)2 (S)2. G01977 + H2O <=> G13073 + D-Galactose (R07807, EC 3.2.1.23). Catalysed by beta-galactosidase: glb1 (124867685).
(4) (Gal)1 (GlcNAc)2 (S)2 <=> (Gal)1 (GlcNAc)2 (S)1. G13073 + H2O <=> G13074 + Sulfate (R07808, EC 3.1.6.14). Catalysed by N-acetylglucosamine-6-sulfatase: gnsb, gnsa.
(5) (Gal)1 (GlcNAc)2 (S)1 <=> (Gal)1 (GlcNAc)1 (S)1. G13074 + H2O <=> G01391 + N-Acetyl-D-glucosamine (R07809, EC 3.2.1.52). Catalysed by hexosaminidase: hexa (124858168), hexb (124872493).
Alternative to steps 4-5: (Gal)1 (GlcNAc)2 (S)2 <=> (Gal)1 (GlcNAc)1 (S)1. G13073 + H2O <=> G01391 + N-Acetyl-D-glucosamine 6-sulfate (R07810, EC 3.2.1.52). Catalysed by hexosaminidase: hexa, hexb.

Reaction sequence 46
(1) GTP <=> (8S)-3',8-Cyclo-7,8-dihydroguanosine 5'-triphosphate. GTP + S-Adenosyl-L-methionine + Reduced acceptor <=> (8S)-3',8-Cyclo-7,8-dihydroguanosine 5'-triphosphate + 5'-Deoxyadenosine + L-Methionine + Acceptor (R09394, EC 4.1.99.22). Catalysed by GTP 3',8-cyclase / cyclic pyranopterin monophosphate synthase: mocs1 (124855925).
(2) (8S)-3',8-Cyclo-7,8-dihydroguanosine 5'-triphosphate <=> Precursor Z. (8S)-3',8-Cyclo-7,8-dihydroguanosine 5'-triphosphate + H2O <=> Precursor Z + Diphosphate (R11372, EC 4.6.1.17). Catalysed by GTP 3',8-cyclase / cyclic pyranopterin monophosphate synthase: mocs1.
(3) Precursor Z <=> Molybdopterin. Precursor Z + 2 Thiocarboxy-[sulfur-carrier protein] <=> Molybdopterin + 2 Sulfur-carrier protein (R09395, EC 2.8.1.12). Catalysed by molybdopterin synthase catalytic subunit: 124872154.
(4) Molybdopterin <=> Adenylated molybdopterin. ATP + Molybdopterin <=> Diphosphate + Adenylated molybdopterin (R09726, EC 2.7.7.75). Catalysed by gephyrin: 124855272, gphnb (124881771).
(5) Adenylated molybdopterin <=> Molybdoenzyme molybdenum cofactor. Adenylated molybdopterin + Molybdate <=> Molybdoenzyme molybdenum cofactor + AMP + H2O (R09735, EC 2.10.1.1). Catalysed by gephyrin: 124855272, gphnb.

Reaction sequence 47
(1) GMP <=> Guanosine. GMP + H2O <=> Guanosine + Orthophosphate (R01227, EC 3.1.3.5). Catalysed by 5'-nucleotidase: 124855595, nt5c2a, nt5c2b, nt5c2l1, 124875786, nt5c1aa, 124882162, 124883959; 5'-nucleotidase: nt5e.
(2) Guanosine <=> Guanine. Guanosine + Orthophosphate <=> Guanine + alpha-D-Ribose 1-phosphate (R02147, EC 2.4.2.1). Catalysed by purine-nucleoside phosphorylase: pnp4a, pnp6, pnp4b, 124870591, pnp5a; purine-nucleoside/S-methyl-5'-thioadenosine phosphorylase / adenosine deaminase: lacc1.
(3) Guanine <=> Xanthine. Guanine + H2O <=> Xanthine + Ammonia (R01676, EC 3.5.4.3). Catalysed by guanine deaminase: gda (124877414).
(4) Xanthine <=> Urate. Reaction R02103 (xdh), as in step 7 of reaction sequence 16. Alternatively: Reaction R02107 (xdh), as in step 7 of reaction sequence 16.

Reaction sequence 48
(1) L-Tyrosine <=> 3-Iodo-L-tyrosine. Hydroiodic acid + 3-Iodo-L-tyrosine <=> Iodine + L-Tyrosine (R03539, EC 1.11.1.8). Catalysed by thyroid peroxidase: epx (124858077), tpo (124884924).
(2) 3-Iodo-L-tyrosine <=> 3,5-Diiodo-L-tyrosine. Hydroiodic acid + 3,5-Diiodo-L-tyrosine <=> 3-Iodo-L-tyrosine + Iodine (R03973, EC 1.11.1.8). Catalysed by thyroid peroxidase: epx, tpo.
(3) 3,5-Diiodo-L-tyrosine <=> Triiodothyronine. 3-Iodo-L-tyrosine + 3,5-Diiodo-L-tyrosine + Hydrogen peroxide <=> Triiodothyronine + Dehydroalanine + 2 H2O (R03953, EC 1.11.1.8). Catalysed by thyroid peroxidase: epx, tpo.
(4) From the product of step 2: 3,5-Diiodo-L-tyrosine <=> Thyroxine. 2 3,5-Diiodo-L-tyrosine + Hydrogen peroxide <=> Thyroxine + Dehydroalanine + 2 H2O (R03208, EC 1.11.1.8). Catalysed by thyroid peroxidase: epx, tpo.

Reaction sequence 49
(1) L-Methionine <=> S-Adenosyl-L-methionine. Reaction R00177 (mat1a, mat2aa, mat2al, mat2b, mat2ab), as in step 1 of reaction sequence 11.
(2) S-Adenosyl-L-methionine <=> S-Adenosyl-L-homocysteine. S-Adenosyl-L-methionine + DNA cytosine <=> S-Adenosyl-L-homocysteine + 5-Methylcytosine in DNA (R04858, EC 2.1.1.37). Catalysed by DNA (cytosine-5)-methyltransferase 1: 124863517, 124863672; DNA (cytosine-5)-methyltransferase 3: dnmt3ab (124855232), 124881890.
(3) S-Adenosyl-L-homocysteine <=> L-Homocysteine. S-Adenosyl-L-homocysteine + H2O <=> Adenosine + L-Homocysteine (R00192, EC 3.13.2.1). Catalysed by adenosylhomocysteinase: ahcy (124856958), 124857042, ahcyl1 (124876445), 124878822, ahcyl2b (124882749).
(4) L-Serine + L-Homocysteine <=> L-Cystathionine. L-Serine + L-Homocysteine <=> L-Cystathionine + H2O (R01290, EC 4.2.1.22). Catalysed by cystathionine beta-synthase: 124861297, cbsb (124870851).

Reaction sequence 50
(1) IMP <=> N6-(1,2-Dicarboxyethyl)-AMP. GTP + IMP + L-Aspartate <=> GDP + Orthophosphate + N6-(1,2-Dicarboxyethyl)-AMP (R01135, EC 6.3.4.4). Catalysed by adenylosuccinate synthase: adss2 (124859246), adss2l (124875836), adss1 (124884967).
(2) N6-(1,2-Dicarboxyethyl)-AMP <=> AMP. N6-(1,2-Dicarboxyethyl)-AMP <=> Fumarate + AMP (R01083, EC 4.3.2.2). Catalysed by adenylosuccinate lyase: 124863131, adsl.
(3) AMP => ADP. ATP + AMP <=> 2 ADP (R00127, EC 2.7.4.3). Catalysed by adenylate kinase: ak7b (124855697), ak5 (124870605), ak1 (124872683), ak4 (124873449), ak8 (124877476), ak2 (124879790), 124881788; adenylate kinase: ak6 (124878555); adenylate/nucleoside-diphosphate kinase: ak9. Alternatively: Nucleoside triphosphate + AMP <=> NDP + ADP (R00333, EC 2.7.4.10). Catalysed by nucleoside-triphosphate--adenylate kinase: ak3 (124873127).
(4) ADP <=> ATP. ATP + NDP <=> ADP + Nucleoside triphosphate (R00331, EC 2.7.4.6). Catalysed by nucleoside-diphosphate kinase: 124862178, 124862481, 124863201, 124863741, 124864126, 124865073, nme7, 124875709, nme6; adenylate/nucleoside-diphosphate kinase: ak9.

Reaction sequence 51
(1) 1-Phosphatidyl-D-myo-inositol <=> 1-Phosphatidyl-1D-myo-inositol 4-phosphate. ATP + 1-Phosphatidyl-D-myo-inositol <=> ADP + 1-Phosphatidyl-1D-myo-inositol 4-phosphate (R03361, EC 2.7.1.67). Catalysed by phosphatidylinositol 4-kinase A: pi4kaa (124872749), pi4kab (124877680); phosphatidylinositol 4-kinase type 2: pi4k2a (124868559), pi4k2b (124869065); phosphatidylinositol 4-kinase B: pi4kb (124866191), 124878682.
(2) 1-Phosphatidyl-1D-myo-inositol 4-phosphate <=> 1-Phosphatidyl-D-myo-inositol 4,5-bisphosphate. ATP + 1-Phosphatidyl-1D-myo-inositol 4-phosphate <=> ADP + 1-Phosphatidyl-D-myo-inositol 4,5-bisphosphate (R03469, EC 2.7.1.68). Catalysed by 1-phosphatidylinositol-4-phosphate 5-kinase: 124865684, 124869951, pip5k1ba (124872231), pip5k1ca (124874392), pip5k1bb (124878416), 124879472; phosphatidylinositol-4-phosphate 5-kinase-like protein 1: pip5kl1 (124872160).
(3) 1-Phosphatidyl-D-myo-inositol 4,5-bisphosphate <=> D-myo-Inositol 1,4,5-trisphosphate. 1-Phosphatidyl-D-myo-inositol 4,5-bisphosphate + H2O <=> D-myo-Inositol 1,4,5-trisphosphate + 1,2-Diacyl-sn-glycerol (R03435, EC 3.1.4.11). Catalysed by phosphatidylinositol phospholipase C, gamma-1: plcg1 (124869858), 124873539; phosphatidylinositol phospholipase C, delta: plcd1a (124858236), plcd4a (124861159), 124862183, 124863697, plcd1b (124869489), plcd4b (124871944), plcd3b (124875298); phosphatidylinositol phospholipase C, beta: plcb2 (124855466), 124859357, plcb3 (124880665), 124881650, plcb1l (124882233); phosphatidylinositol phospholipase C, gamma-2: plcg2 (124860019); phosphatidylinositol phospholipase C, epsilon: plce1 (124875240); phosphatidylinositol phospholipase C, zeta: 124883811; phosphatidylinositol phospholipase C, eta: plch2b (124856519), plch2a (124866236), plch1 (124884115).

The pathway described above: Metabolic pathways - Girardinichthys multiradiatus (darkedged splitfin)
KEGG pathway gmu01100
